A KEGG organism pathway
Organism: Stratiformator vulcanicus (Prokaryotes > Bacteria > Planctomycetota > Stratiformator)
Genes are placed on KEGG's reference pathway by orthology. The organism may not use every step.
Only part of this genome's gene assignments is listed here. (part 2 of 2)

Further reactions:
trans,trans-Farnesyl diphosphate <=> di-trans,poly-cis-Undecaprenyl diphosphate. trans,trans-Farnesyl diphosphate + 8 Isopentenyl diphosphate <=> di-trans,poly-cis-Undecaprenyl diphosphate + 8 Diphosphate (R06447, EC 2.5.1.31). Catalysed by undecaprenyl diphosphate synthase: Pan189_15650.
trans,trans-Farnesyl diphosphate <=> all-trans-Octaprenyl diphosphate. trans,trans-Farnesyl diphosphate + 5 Isopentenyl diphosphate <=> all-trans-Octaprenyl diphosphate + 5 Diphosphate (R09248, EC 2.5.1.90). Catalysed by octaprenyl-diphosphate synthase: ispB (Pan189_40110).
Acyl-carrier protein + Malonyl-CoA <=> Malonyl-[acyl-carrier protein]. Malonyl-CoA + Acyl-carrier protein <=> CoA + Malonyl-[acyl-carrier protein] (R01626, EC 2.3.1.39). Catalysed by [acyl-carrier-protein] S-malonyltransferase: fabD (Pan189_32670).
Acetyl-CoA <=> Malonyl-CoA. ATP + Acetyl-CoA + HCO3- <=> ADP + Orthophosphate + Malonyl-CoA (R00742, EC 6.4.1.2). Catalysed by acetyl-CoA carboxylase, biotin carboxylase subunit: accC (Pan189_15720); acetyl-CoA carboxylase carboxyl transferase subunit alpha: accA (Pan189_35450); acetyl-CoA carboxylase carboxyl transferase subunit beta: accD (Pan189_22100); acetyl-CoA carboxylase biotin carboxyl carrier protein: accB (Pan189_15730).
Acetaldehyde <=> Acetate. Acetaldehyde + NAD+ + H2O <=> Acetate + NADH + H+ (R00710, EC 1.2.1.3). Catalysed by aldehyde dehydrogenase (NAD+): betB (Pan189_20410).
Acetate <=> Acetyl-CoA. ATP + Acetate + CoA <=> AMP + Diphosphate + Acetyl-CoA (R00235, EC 6.2.1.1). Catalysed by acetyl-CoA synthetase: acsA (Pan189_33940).
Propanoyl-CoA + Acetyl-CoA <=> 2-Methylacetoacetyl-CoA. Propanoyl-CoA + Acetyl-CoA <=> CoA + 2-Methylacetoacetyl-CoA (R00927, EC 2.3.1.16). Catalysed by acetyl-CoA acyltransferase: thlA.
Malonyl-CoA <=> Dodecanoyl-[acyl-carrier protein]. Malonyl-CoA + Acetyl-CoA <=> Dodecanoyl-[acyl-carrier protein] (R11671). Catalysed by 3-oxoacyl-[acyl-carrier protein] reductase: fabG_1 (Pan189_18070), fabG_3 (Pan189_38090); enoyl-[acyl-carrier protein] reductase I: fabI_1 (Pan189_00250), fabI_2 (Pan189_22200); [acyl-carrier-protein] S-malonyltransferase: fabD.
4-Hydroxybenzoyl-CoA <=> 4-Hydroxybenzoate. 4-Hydroxybenzoyl-CoA + H2O <=> 4-Hydroxybenzoate + CoA (R01301, EC 3.1.2.23). Catalysed by 4-hydroxybenzoyl-CoA thioesterase: Pan189_18240.
L-Aspartate <=> Oxaloacetate. L-Aspartate + 2-Oxoglutarate <=> Oxaloacetate + L-Glutamate (R00355, EC 2.6.1.1). Catalysed by aspartate aminotransferase: Pan189_01420, Pan189_16120.
Oxaloacetate <=> Phosphoenolpyruvate. ATP + Oxaloacetate <=> ADP + Phosphoenolpyruvate + CO2 (R00341, EC 4.1.1.49). Catalysed by phosphoenolpyruvate carboxykinase (ATP): pckA (Pan189_40500).
Pyruvate <=> Phosphoenolpyruvate. ATP + Pyruvate <=> ADP + Phosphoenolpyruvate (R00200, EC 2.7.1.40). Catalysed by pyruvate kinase: pyk (Pan189_30690).
Pyruvate <=> Acetyl-CoA. Pyruvate + CoA + NAD+ <=> Acetyl-CoA + CO2 + NADH + H+ (R00209, EC 1.2.1.104). Catalysed by pyruvate dehydrogenase E1 component: aceE (Pan189_07040); dihydrolipoyl dehydrogenase: lpdA, lpd; pyruvate dehydrogenase E2 component (dihydrolipoyllysine-residue acetyltransferase): aceF (Pan189_07050).
4-Coumarate <=> 4-Hydroxystyrene. 4-Coumarate <=> 4-Hydroxystyrene + CO2 (R02952, EC 4.1.1.102). Catalysed by flavin prenyltransferase: Pan189_29110.
Sinapyl alcohol <=> Syringyl lignin (R03919, EC 1.11.1.21). Catalysed by catalase-peroxidase: katG (Pan189_19960).
L-Tyrosine <=> 3-(4-Hydroxyphenyl)pyruvate. L-Tyrosine + 2-Oxoglutarate <=> 3-(4-Hydroxyphenyl)pyruvate + L-Glutamate (R00734, EC 2.6.1.1, 2.6.1.9). Catalysed by aspartate aminotransferase: Pan189_01420, Pan189_16120; histidinol-phosphate aminotransferase: hisC.
Coniferyl alcohol <=> Guaiacyl lignin (R02596, EC 1.11.1.21). Catalysed by catalase-peroxidase: katG.
4-Coumaryl alcohol <=> p-Hydroxyphenyl lignin (R04007, EC 1.11.1.21). Catalysed by catalase-peroxidase: katG.
Dimethylallyl diphosphate <=> tRNA containing 6-isopentenyladenosine. Dimethylallyl diphosphate + tRNA adenine <=> Diphosphate + tRNA containing 6-isopentenyladenosine (R01122, EC 2.5.1.75). Catalysed by tRNA dimethylallyltransferase: miaA (Pan189_05760).
Dimethylallyl diphosphate <=> 1-Hydroxy-2-methyl-2-butenyl 4-diphosphate. Dimethylallyl diphosphate + 2 Oxidized ferredoxin + H2O <=> 1-Hydroxy-2-methyl-2-butenyl 4-diphosphate + 2 Reduced ferredoxin + 2 H+ (R08210, EC 1.17.7.4). Catalysed by 4-hydroxy-3-methylbut-2-en-1-yl diphosphate reductase: ispH.
3-[(1-Carboxyvinyl)oxy]benzoate <=> 6-Amino-6-deoxyfutalosine. S-Adenosyl-L-methionine + 3-[(1-Carboxyvinyl)oxy]benzoate + H2O <=> 6-Amino-6-deoxyfutalosine + L-Methionine + HCO3- (R10667, EC 2.5.1.120). Catalysed by aminodeoxyfutalosine synthase: mqnE_2 (Pan189_40360).
Dehypoxanthine futalosine <=> Cyclic dehypoxanthine futalosine. Dehypoxanthine futalosine + S-Adenosyl-L-methionine <=> Cyclic dehypoxanthine futalosine + 5'-Deoxyadenosine + L-Methionine (R08588, EC 1.21.98.1). Catalysed by cyclic dehypoxanthinyl futalosine synthase: mqnE_1 (Pan189_39620).
Cyclic dehypoxanthine futalosine <=> 1,4-Dihydroxy-6-naphthoate. Cyclic dehypoxanthine futalosine <=> 1,4-Dihydroxy-6-naphthoate + Glycerone (R08589, EC 4.1.99.29). Catalysed by 5,8-dihydroxy-2-naphthoate synthase: mqnD (Pan189_10500).
Menaquinone <=> Menaquinol. Menaquinone + H+ + NADH <=> Menaquinol + NAD+ (R02964, EC 1.6.5.2). Catalysed by NAD(P)H dehydrogenase (quinone): qorB (Pan189_39080).
6-Amino-6-deoxyfutalosine <=> Futalosine. 6-Amino-6-deoxyfutalosine + H2O <=> Futalosine + Ammonia (R10695, EC 3.5.4.40). Catalysed by aminodeoxyfutalosine deaminase: Pan189_39650.
Phylloquinol <=> Phylloquinone. Phylloquinone + NADH + H+ <=> Phylloquinol + NAD+ (R03816, EC 1.6.5.2). Catalysed by NAD(P)H dehydrogenase (quinone): qorB.
2-Oxoglutarate <=> Succinyl-CoA. 2-Oxoglutarate + CoA + NAD+ <=> Succinyl-CoA + CO2 + NADH + H+ (R08549, EC 1.2.1.105). Catalysed by 2-oxoglutarate dehydrogenase E1 component: sucA (Pan189_05120); dihydrolipoyl dehydrogenase: lpdA, lpd; 2-oxoglutarate dehydrogenase E2 component (dihydrolipoamide succinyltransferase): sucB (Pan189_02780).
L-Glutamate <=> 2-Oxoglutarate. 2 L-Glutamate + NADP+ <=> L-Glutamine + 2-Oxoglutarate + NADPH + H+ (R00114, EC 1.4.1.13). Catalysed by glutamate synthase (NADPH) small chain: gltB_1 (Pan189_39330).
L-Glutamate <=> L-Glutamyl 5-phosphate. ATP + L-Glutamate <=> ADP + L-Glutamyl 5-phosphate (R00239, EC 2.7.2.11). Catalysed by glutamate 5-kinase: proB (Pan189_16890).
L-Glutamate <=> N-Acetyl-L-glutamate. Acetyl-CoA + L-Glutamate <=> CoA + N-Acetyl-L-glutamate (R00259, EC 2.3.1.1). Catalysed by amino-acid N-acetyltransferase: argA (Pan189_36250); glutamate N-acetyltransferase / amino-acid N-acetyltransferase: argJ (Pan189_39850).
N-Acetyl-L-glutamate <=> N-Acetyl-L-glutamate 5-phosphate. ATP + N-Acetyl-L-glutamate <=> ADP + N-Acetyl-L-glutamate 5-phosphate (R02649, EC 2.7.2.8). Catalysed by acetylglutamate kinase: argB (Pan189_20200).
Uroporphyrinogen I <=> Coproporphyrinogen I. Uroporphyrinogen I <=> Coproporphyrinogen I + 4 CO2 (R04972, EC 4.1.1.37). Catalysed by uroporphyrinogen decarboxylase: hemE.
Coproporphyrinogen III <=> Coproporphyrin III. Coproporphyrinogen III + 3 Oxygen <=> Coproporphyrin III + 3 Hydrogen peroxide (R04178, EC 1.3.3.15). Catalysed by protoporphyrinogen/coproporphyrinogen III oxidase: hemY.
Protoporphyrin <=> Magnesium protoporphyrin. ATP + Protoporphyrin + Magnesium cation + H2O <=> ADP + Orthophosphate + Magnesium protoporphyrin + 2 H+ (R03877, EC 6.6.1.1). Catalysed by magnesium chelatase subunit I: Pan189_08860.
Heme <=> Heme O. Heme + H2O + trans,trans-Farnesyl diphosphate <=> Heme O + Diphosphate (R07411, EC 2.5.1.141). Catalysed by heme o synthase: ctaB1 (Pan189_29580).
3-Phospho-D-glycerate <=> 3-Phospho-D-glyceroyl phosphate. ATP + 3-Phospho-D-glycerate <=> ADP + 3-Phospho-D-glyceroyl phosphate (R01512, EC 2.7.2.3). Catalysed by phosphoglycerate kinase: pgk_tpi (Pan189_09220).
3-Phospho-D-glycerate <=> 3-Phosphonooxypyruvate. 3-Phospho-D-glycerate + NAD+ <=> 3-Phosphonooxypyruvate + NADH + H+ (R01513, EC 1.1.1.95). Catalysed by D-3-phosphoglycerate dehydrogenase / 2-oxoglutarate reductase: serA (Pan189_04920).
L-Serine <=> O-Phospho-L-serine. O-Phospho-L-serine + H2O <=> L-Serine + Orthophosphate (R00582, EC 3.1.3.3). Catalysed by phosphoserine phosphatase: pspA_1 (Pan189_14120).
O-Phospho-L-serine <=> 3-Phosphonooxypyruvate. O-Phospho-L-serine + 2-Oxoglutarate <=> 3-Phosphonooxypyruvate + L-Glutamate (R04173, EC 2.6.1.52). Catalysed by phosphoserine aminotransferase: serC (Pan189_01760).
L-Cystathionine <=> L-Cysteine. L-Cystathionine + H2O <=> L-Cysteine + Ammonia + 2-Oxobutanoate (R01001, EC 4.4.1.1). Catalysed by cystathionine gamma-lyase: metC (Pan189_33570).
L-Homocysteine <=> L-Methionine. 5-Methyltetrahydrofolate + L-Homocysteine <=> Tetrahydrofolate + L-Methionine (R00946, EC 2.1.1.13). Catalysed by 5-methyltetrahydrofolate--homocysteine methyltransferase: metH (Pan189_29980).
2-(2'-Methylthio)ethylmalic acid <=> 3-(2'-Methylthio)ethylmalic acid (R08620, EC 4.2.1.170). Catalysed by 3-isopropylmalate/(R)-2-methylmalate dehydratase large subunit: leuC.
2-Oxo-5-methylthiopentanoic acid <=> Homomethionine. 2-Oxo-5-methylthiopentanoic acid + L-Amino acid <=> Homomethionine + 2-Oxo acid (R08622, EC 2.6.1.-). Catalysed by branched-chain amino acid aminotransferase: ilvE_1, ilvE_2.
D-Glycerate <=> 2-Phospho-D-glycerate. D-Glycerate + ATP <=> 2-Phospho-D-glycerate + ADP (R08572, EC 2.7.1.165). Catalysed by glycerate 2-kinase: ttuD (Pan189_24800).
2-Phospho-D-glycerate <=> Phosphoenolpyruvate. 2-Phospho-D-glycerate <=> Phosphoenolpyruvate + H2O (R00658, EC 4.2.1.11). Catalysed by enolase 1/2/3: eno (Pan189_06710).
2-Phospho-D-glycerate <=> 3-Phospho-D-glycerate (R01518, EC 5.4.2.12). Catalysed by 2,3-bisphosphoglycerate-independent phosphoglycerate mutase: Pan189_22850.
Ammonia <=> L-Glutamine. L-Glutamine + H2O <=> L-Glutamate + Ammonia (R00256, EC 3.5.1.2, 6.3.5.5). Catalysed by carbamoyl-phosphate synthase large subunit: carB; carbamoyl-phosphate synthase small subunit: carA; phosphoribosylformylglycinamidine synthase subunit PurQ / glutaminase: purQ (Pan189_14020).
L-Proline <=> (S)-1-Pyrroline-5-carboxylate. L-Proline + NAD+ <=> (S)-1-Pyrroline-5-carboxylate + NADH + H+ (R01248, EC 1.5.1.2). Catalysed by pyrroline-5-carboxylate reductase: proC (Pan189_12900).
L-Proline <=> (S)-1-Pyrroline-5-carboxylate. L-Proline + NADP+ <=> (S)-1-Pyrroline-5-carboxylate + NADPH + H+ (R01251, EC 1.5.1.2). Catalysed by pyrroline-5-carboxylate reductase: proC.
L-Proline <=> (S)-1-Pyrroline-5-carboxylate. L-Proline + Quinone <=> (S)-1-Pyrroline-5-carboxylate + Hydroquinone (R01253, EC 1.5.5.2). Catalysed by RHH-type transcriptional regulator, proline utilization regulon repressor / proline dehydrogenase / delta 1-pyrroline-5-carboxylate dehydrogenase: rocA1 (Pan189_39860).
ATP + Glycerol <=> ADP + sn-Glycerol 3-phosphate (R00847, EC 2.7.1.30). Catalysed by glycerol kinase: glpK (Pan189_11390).
Links 1-Acylglycerol and Glycerol. 1-Acylglycerol + H2O <=> Glycerol + Fatty acid (R01351, EC 3.1.1.23). Catalysed by acylglycerol lipase: ytpA_1 (Pan189_01620).
Links D-Glyceraldehyde and D-Glycerate. D-Glyceraldehyde + NAD+ + H2O <=> D-Glycerate + NADH + H+ (R01752, EC 1.2.1.3). Catalysed by aldehyde dehydrogenase (NAD+): betB.
CDP-diacylglycerol <=> Phosphatidylserine. CDP-diacylglycerol + L-Serine <=> CMP + Phosphatidylserine (R01800, EC 2.7.8.8). Catalysed by CDP-diacylglycerol---serine O-phosphatidyltransferase: Pan189_07840.
Phosphatidylserine <=> Phosphatidylethanolamine. Phosphatidylserine <=> Phosphatidylethanolamine + CO2 (R02055, EC 4.1.1.65). Catalysed by phosphatidylserine decarboxylase: Pan189_09600.
Phosphatidate <=> CDP-diacylglycerol. CTP + Phosphatidate <=> Diphosphate + CDP-diacylglycerol (R01799, EC 2.7.7.41). Catalysed by phosphatidate cytidylyltransferase: cdsA_1 (Pan189_15660), cdsA_2 (Pan189_39110).
Phosphatidate <=> 1-Acyl-sn-glycerol 3-phosphate. Phosphatidate + CoA <=> 1-Acyl-sn-glycerol 3-phosphate + Acyl-CoA (R02241, EC 2.3.1.51). Catalysed by 1-acyl-sn-glycerol-3-phosphate acyltransferase: plsC (Pan189_26320).
1,2-Diacyl-sn-glycerol <=> Phosphatidate. ATP + 1,2-Diacyl-sn-glycerol <=> ADP + Phosphatidate (R02240, EC 2.7.1.107). Catalysed by diacylglycerol kinase (ATP): dgkA (Pan189_42040).
ADP <=> ATP. ATP + NDP <=> ADP + Nucleoside triphosphate (R00331, EC 2.7.4.6). Catalysed by nucleoside-diphosphate kinase: ndk (Pan189_38130).
L-Glutamate 5-semialdehyde <=> L-Glutamyl 5-phosphate. L-Glutamate 5-semialdehyde + Orthophosphate + NADP+ <=> L-Glutamyl 5-phosphate + NADPH + H+ (R03313, EC 1.2.1.41). Catalysed by glutamate-5-semialdehyde dehydrogenase: proA (Pan189_36140).
N-Acetyl-L-glutamate 5-semialdehyde <=> N-Acetyl-L-glutamate 5-phosphate. N-Acetyl-L-glutamate 5-semialdehyde + Orthophosphate + NADP+ <=> N-Acetyl-L-glutamate 5-phosphate + NADPH + H+ (R03443, EC 1.2.1.38). Catalysed by N-acetyl-gamma-glutamyl-phosphate reductase: argC (Pan189_39810).
sn-Glycerol 3-phosphate <=> Glycerone phosphate. sn-Glycerol 3-phosphate + NAD+ <=> Glycerone phosphate + NADH + H+ (R00842, EC 1.1.1.94). Catalysed by glycerol-3-phosphate dehydrogenase (NAD(P)+): gpsA (Pan189_07430).
sn-Glycerol 3-phosphate <=> Glycerone phosphate. sn-Glycerol 3-phosphate + NADP+ <=> Glycerone phosphate + NADPH + H+ (R00844, EC 1.1.1.94). Catalysed by glycerol-3-phosphate dehydrogenase (NAD(P)+): gpsA.
sn-Glycerol 3-phosphate <=> 1-Acyl-sn-glycerol 3-phosphate. Acyl phosphate + sn-Glycerol 3-phosphate <=> 1-Acyl-sn-glycerol 3-phosphate + Orthophosphate (R12241, EC 2.3.1.275). Catalysed by acyl phosphate:glycerol-3-phosphate acyltransferase: plsY (Pan189_05170).
D-Ribulose 5-phosphate <=> D-Xylulose 5-phosphate (R01529, EC 5.1.3.1). Catalysed by ribulose-phosphate 3-epimerase: rpe (Pan189_22080).
2-Polyprenyl-6-methoxy-1,4-benzoquinone <=> 2-Polyprenyl-3-methyl-6-methoxy-1,4-benzoquinone. 2-Polyprenyl-6-methoxy-1,4-benzoquinone + S-Adenosyl-L-methionine <=> 2-Polyprenyl-3-methyl-6-methoxy-1,4-benzoquinone + S-Adenosyl-L-homocysteine (R08774). Catalysed by demethylmenaquinone methyltransferase / 2-methoxy-6-polyprenyl-1,4-benzoquinol methylase: ubiE_2.
D-Fructose 6-phosphate <=> D-Fructose 1,6-bisphosphate. ATP + D-Fructose 6-phosphate <=> ADP + D-Fructose 1,6-bisphosphate (R00756, EC 2.7.1.11). Catalysed by ATP-dependent phosphofructokinase / diphosphate-dependent phosphofructokinase: pfkA (Pan189_16630), pfkA1 (Pan189_24000), pfp (Pan189_39430).
D-Fructose 1,6-bisphosphate <=> Glycerone phosphate + D-Glyceraldehyde 3-phosphate (R01068, EC 4.1.2.13). Catalysed by fructose-bisphosphate aldolase, class II: fba (Pan189_29160).
D-Glyceraldehyde 3-phosphate <=> Glycerone phosphate (R01015, EC 5.3.1.1). Catalysed by triosephosphate isomerase (TIM): Pan189_38660.
D-Glyceraldehyde 3-phosphate <=> 3-Phospho-D-glyceroyl phosphate. D-Glyceraldehyde 3-phosphate + Orthophosphate + NAD+ <=> 3-Phospho-D-glyceroyl phosphate + NADH + H+ (R01061, EC 1.2.1.12). Catalysed by glyceraldehyde 3-phosphate dehydrogenase (phosphorylating): gapA (Pan189_22070).
D-Ribose 5-phosphate <=> 5-Phospho-alpha-D-ribose 1-diphosphate. ATP + D-Ribose 5-phosphate <=> AMP + 5-Phospho-alpha-D-ribose 1-diphosphate (R01049, EC 2.7.6.1). Catalysed by ribose-phosphate pyrophosphokinase: prs (Pan189_17080).
D-Ribose 5-phosphate <=> D-Ribulose 5-phosphate (R01056, EC 5.3.1.6). Catalysed by ribose 5-phosphate isomerase B: ywlF_1 (Pan189_24590), ywlF_2 (Pan189_27070).
D-Glyceraldehyde 3-phosphate + Sedoheptulose 7-phosphate <=> D-Erythrose 4-phosphate + D-Fructose 6-phosphate. Sedoheptulose 7-phosphate + D-Glyceraldehyde 3-phosphate <=> D-Erythrose 4-phosphate + D-Fructose 6-phosphate (R08575, EC 2.2.1.2). Catalysed by transaldolase: tal (Pan189_06120).
D-Fructose 6-phosphate <=> D-Fructose 1,6-bisphosphate. D-Fructose 1,6-bisphosphate + H2O <=> D-Fructose 6-phosphate + Orthophosphate (R00762, EC 3.1.3.11). Catalysed by fructose-1,6-bisphosphatase I: fbp (Pan189_06460).
D-Fructose 6-phosphate <=> D-Fructose 1,6-bisphosphate. Diphosphate + D-Fructose 6-phosphate <=> Orthophosphate + D-Fructose 1,6-bisphosphate (R00764, EC 2.7.1.90). Catalysed by ATP-dependent phosphofructokinase / diphosphate-dependent phosphofructokinase: pfkA, pfkA1, pfp.
L-2-Aminoadipate <=> 2-Oxoadipate. L-2-Aminoadipate + 2-Oxoglutarate <=> 2-Oxoadipate + L-Glutamate (R01939, EC 2.6.1.39). Catalysed by 2-aminoadipate transaminase: lysN.
2-Oxoadipate <=> Glutaryl-CoA. 2-Oxoadipate + CoA + NAD+ <=> Glutaryl-CoA + CO2 + NADH + H+ (R01933, EC 1.2.1.-). Catalysed by dihydrolipoyl dehydrogenase: lpdA, lpd; 2-oxoglutarate dehydrogenase E2 component (dihydrolipoamide succinyltransferase): sucB.
Indole <=> L-Tryptophan. L-Serine + Indole <=> L-Tryptophan + H2O (R00674, EC 4.2.1.20). Catalysed by tryptophan synthase alpha chain: trpA; tryptophan synthase beta chain: trpB.
S-Adenosyl-L-methionine <=> S-Adenosylmethioninamine. S-Adenosyl-L-methionine + H+ <=> S-Adenosylmethioninamine + CO2 (R00178, EC 4.1.1.50). Catalysed by S-adenosylmethionine decarboxylase: speH (Pan189_18620).
Agmatine <=> N-Carbamoylputrescine. Agmatine + H2O <=> N-Carbamoylputrescine + Ammonia (R01416, EC 3.5.3.12). Catalysed by agmatine deiminase: aguA (Pan189_14490).
Prephenate <=> 3-(4-Hydroxyphenyl)pyruvate. Prephenate + NAD+ <=> 3-(4-Hydroxyphenyl)pyruvate + CO2 + NADH + H+ (R01728, EC 1.3.1.12). Catalysed by cyclohexadieny/prephenate dehydrogenase: Pan189_25410.
Isocitrate <=> Oxalosuccinate. Isocitrate + NADP+ <=> Oxalosuccinate + NADPH + H+ (R01899, EC 1.1.1.42). Catalysed by isocitrate dehydrogenase: icd (Pan189_18000).
Oxalosuccinate <=> 2-Oxoglutarate. Oxalosuccinate <=> 2-Oxoglutarate + CO2 (R00268, EC 1.1.1.42). Catalysed by isocitrate dehydrogenase: icd.
(S)-Malate <=> Fumarate. (S)-Malate <=> Fumarate + H2O (R01082, EC 4.2.1.2). Catalysed by fumarate hydratase, class II: fumC (Pan189_29900).
D-Glucose 1-phosphate <=> alpha-D-Glucose 6-phosphate (R00959, EC 5.4.2.2). Catalysed by phosphoglucomutase: pgcA (Pan189_38540).
alpha-D-Glucose 6-phosphate <=> beta-D-Glucose 6-phosphate (R02739, EC 5.3.1.9). Catalysed by glucose-6-phosphate isomerase: pgi (Pan189_00350).
beta-D-Glucose 6-phosphate <=> D-Glucono-1,5-lactone 6-phosphate. beta-D-Glucose 6-phosphate + NADP+ <=> D-Glucono-1,5-lactone 6-phosphate + NADPH + H+ (R02736, EC 1.1.1.363, 1.1.1.49). Catalysed by glucose-6-phosphate 1-dehydrogenase: zwf (Pan189_00120).
D-Glucono-1,5-lactone 6-phosphate <=> 6-Phospho-D-gluconate. D-Glucono-1,5-lactone 6-phosphate + H2O <=> 6-Phospho-D-gluconate (R02035, EC 3.1.1.31). Catalysed by 6-phosphogluconolactonase: pgl (Pan189_07090).
6-Phospho-D-gluconate <=> D-Ribulose 5-phosphate. 6-Phospho-D-gluconate + NADP+ <=> D-Ribulose 5-phosphate + CO2 + NADPH + H+ (R01528, EC 1.1.1.44). Catalysed by 6-phosphogluconate dehydrogenase: gndA (Pan189_32530).
6-Phospho-D-gluconate <=> D-Ribulose 5-phosphate. 6-Phospho-D-gluconate + NAD+ <=> D-Ribulose 5-phosphate + CO2 + NADH + H+ (R10221, EC 1.1.1.343). Catalysed by 6-phosphogluconate dehydrogenase: gndA.
beta-D-Glucose 6-phosphate <=> D-Glucono-1,5-lactone 6-phosphate. beta-D-Glucose 6-phosphate + NAD+ <=> D-Glucono-1,5-lactone 6-phosphate + NADH + H+ (R10907, EC 1.1.1.363). Catalysed by glucose-6-phosphate 1-dehydrogenase: zwf.
alpha-D-Glucose 6-phosphate <=> beta-D-Fructose 6-phosphate (R02740, EC 5.3.1.9). Catalysed by glucose-6-phosphate isomerase: pgi.
alpha-D-Glucose 6-phosphate <=> D-Fructose 6-phosphate (R13199, EC 5.3.1.9). Catalysed by glucose-6-phosphate isomerase: pgi.
D-Glucose 1-phosphate <=> D-Glucose 6-phosphate (R08639, EC 5.4.2.2). Catalysed by phosphoglucomutase: pgcA.
D-Glucose 6-phosphate <=> D-Glucose. ATP + D-Glucose <=> ADP + D-Glucose 6-phosphate (R00299, EC 2.7.1.2). Catalysed by glucokinase: glkA (Pan189_05740), nanK (Pan189_09900), nagK (Pan189_11440), glcK (Pan189_14960).
D-Glucono-1,5-lactone <=> D-Gluconic acid. D-Glucono-1,5-lactone + H2O <=> D-Gluconic acid (R01519, EC 3.1.1.17). Catalysed by gluconolactonase: gnl_1 (Pan189_04240), gnl_3 (Pan189_27410).
D-Glucose 6-phosphate <=> D-Fructose 6-phosphate (R00771, EC 5.3.1.9). Catalysed by glucose-6-phosphate isomerase: pgi.
1D-myo-Inositol 3-phosphate <=> myo-Inositol. 1D-myo-Inositol 3-phosphate + H2O <=> myo-Inositol + Orthophosphate (R01187, EC 3.1.3.25). Catalysed by myo-inositol-1(or 4)-monophosphatase: suhB_1 (Pan189_09700), suhB_2 (Pan189_25280).
Starch <=> D-Glucose 1-phosphate. Starch + Orthophosphate <=> Amylose + D-Glucose 1-phosphate (R02111, EC 2.4.1.1). Catalysed by glycogen phosphorylase: malP (Pan189_37510); 4-alpha-glucanotransferase: amyA (Pan189_08210).
L-Homoserine <=> O-Succinyl-L-homoserine. Succinyl-CoA + L-Homoserine <=> CoA + O-Succinyl-L-homoserine (R01777, EC 2.3.1.46). Catalysed by homoserine O-acetyltransferase/O-succinyltransferase: metX (Pan189_02030).
Succinate <=> Succinyl-CoA. ATP + Succinate + CoA <=> ADP + Orthophosphate + Succinyl-CoA (R00405, EC 6.2.1.5). Catalysed by succinyl-CoA synthetase alpha subunit: sucD_2 (Pan189_38210); succinyl-CoA synthetase beta subunit: sucC (Pan189_38250).
Succinate <=> Fumarate. Quinone + Succinate <=> Hydroquinone + Fumarate (R02164, EC 1.3.5.1). Catalysed by succinate dehydrogenase flavoprotein subunit: frdA (Pan189_35600); succinate dehydrogenase iron-sulfur subunit: frdB (Pan189_35610); succinate dehydrogenase cytochrome b subunit: Pan189_35590.
L-Threonine <=> Glycine. L-Threonine <=> Glycine + Acetaldehyde (R00751, EC 4.1.2.48). Catalysed by threonine aldolase: ltaA (Pan189_37240).
Fe-coproporphyrin III <=> Coproporphyrin III. Fe-coproporphyrin III + 2 H+ <=> Coproporphyrin III + Fe2+ (R11329, EC 4.99.1.9). Catalysed by protoporphyrin/coproporphyrin ferrochelatase: hemH.
4,4'-Diaponeurosporene <=> 4,4'-Diaponeurosporenic acid. 4,4'-Diaponeurosporene + 3 Reduced acceptor + 3 Oxygen <=> 4,4'-Diaponeurosporenic acid + 3 Acceptor + 4 H2O (R07654). Catalysed by diapolycopene oxygenase: crtP (Pan189_37000).
4,4'-Diapolycopene <=> 4,4'-Diapolycopenedial. 4,4'-Diapolycopene + 4 Reduced acceptor + 4 Oxygen <=> 4,4'-Diapolycopenedial + 4 Acceptor + 6 H2O (R09671, EC 1.14.99.44). Catalysed by diapolycopene oxygenase: crtP.
AMP <=> ADP. ATP + AMP <=> 2 ADP (R00127, EC 2.7.4.3). Catalysed by adenylate kinase: adk (Pan189_01930).
IMP <=> 1-(5'-Phosphoribosyl)-5-formamido-4-imidazolecarboxamide. IMP + H2O <=> 1-(5'-Phosphoribosyl)-5-formamido-4-imidazolecarboxamide (R01127, EC 3.5.4.10). Catalysed by phosphoribosylaminoimidazolecarboxamide formyltransferase / IMP cyclohydrolase: purH (Pan189_37060).
IMP <=> Xanthosine 5'-phosphate. IMP + NAD+ + H2O <=> Xanthosine 5'-phosphate + NADH + H+ (R01130, EC 1.1.1.205). Catalysed by IMP dehydrogenase: guaB_2 (Pan189_07910).
Xanthosine 5'-phosphate <=> Xanthine. Xanthosine 5'-phosphate + Diphosphate <=> Xanthine + 5-Phospho-alpha-D-ribose 1-diphosphate (R02142, EC 2.4.2.8). Catalysed by hypoxanthine phosphoribosyltransferase: hpt (Pan189_06800).
Xanthosine 5'-phosphate <=> Xanthosine. Xanthosine 5'-phosphate + H2O <=> Xanthosine + Orthophosphate (R02719, EC 3.1.3.5). Catalysed by 5'/3'-nucleotidase: surE (Pan189_17380).
Xanthosine <=> Xanthine. Xanthosine + Orthophosphate <=> Xanthine + alpha-D-Ribose 1-phosphate (R02297, EC 2.4.2.1). Catalysed by purine-nucleoside phosphorylase: punA (Pan189_19220).
Sulfate <=> Adenylyl sulfate. ATP + Sulfate <=> Diphosphate + Adenylyl sulfate (R00529, EC 2.7.7.4). Catalysed by sulfate adenylyltransferase: sat (Pan189_20380).
L-Asparagine <=> L-Aspartate. ATP + L-Aspartate + L-Glutamine + H2O <=> AMP + Diphosphate + L-Asparagine + L-Glutamate (R00578, EC 6.3.5.4). Catalysed by asparagine synthase (glutamine-hydrolysing): asnB_1 (Pan189_04390), asnB_2 (Pan189_18460), asnO (Pan189_32520).
N-Acetylornithine <=> L-Ornithine. N-Acetylornithine + H2O <=> Acetate + L-Ornithine (R00669, EC 3.5.1.16). Catalysed by acetylornithine deacetylase: argE (Pan189_17840).
(S)-Lactate <=> Pyruvate. (S)-Lactate + NAD+ <=> Pyruvate + NADH + H+ (R00703, EC 1.1.1.27). Catalysed by L-lactate dehydrogenase: ldh (Pan189_08390).
5-Phosphoribosylamine <=> 5-Phospho-alpha-D-ribose 1-diphosphate. 5-Phosphoribosylamine + Diphosphate + L-Glutamate <=> L-Glutamine + 5-Phospho-alpha-D-ribose 1-diphosphate + H2O (R01072, EC 2.4.2.14). Catalysed by amidophosphoribosyltransferase: purF (Pan189_16880).
L-Leucine <=> 4-Methyl-2-oxopentanoate. L-Leucine + 2-Oxoglutarate <=> 4-Methyl-2-oxopentanoate + L-Glutamate (R01090, EC 2.6.1.42). Catalysed by branched-chain amino acid aminotransferase: ilvE_1, ilvE_2.
Butanoyl-CoA <=> Crotonoyl-CoA. Butanoyl-CoA + FAD <=> FADH2 + Crotonoyl-CoA (R01175, EC 1.3.8.1). Catalysed by butyryl-CoA dehydrogenase: mmgC (Pan189_01330).
alpha-D-Glucose <=> beta-D-Glucose (R01602, EC 5.1.3.3). Catalysed by aldose 1-epimerase: mro (Pan189_01380), galM (Pan189_41140).
beta-D-Glucose <=> beta-D-Glucose 6-phosphate. ATP + beta-D-Glucose <=> ADP + beta-D-Glucose 6-phosphate (R01600, EC 2.7.1.2). Catalysed by glucokinase: glkA, nanK, nagK, glcK.
Apo-[acyl-carrier protein] <=> Acyl-carrier protein. CoA + Apo-[acyl-carrier protein] <=> Adenosine 3',5'-bisphosphate + Acyl-carrier protein (R01625, EC 2.7.8.7). Catalysed by holo-[acyl-carrier protein] synthase: acpS (Pan189_14300).
alpha-D-Glucose <=> alpha-D-Glucose 6-phosphate. ATP + alpha-D-Glucose <=> ADP + alpha-D-Glucose 6-phosphate (R01786, EC 2.7.1.2). Catalysed by glucokinase: glkA, nanK, nagK, glcK.
(S)-3-Hydroxybutanoyl-CoA <=> Acetoacetyl-CoA. (S)-3-Hydroxybutanoyl-CoA + NAD+ <=> Acetoacetyl-CoA + NADH + H+ (R01975, EC 1.1.1.35). Catalysed by 3-hydroxyacyl-CoA dehydrogenase / enoyl-CoA hydratase / 3-hydroxybutyryl-CoA epimerase: fadJ (Pan189_01340).
N-Acetylornithine <=> N-Acetyl-L-glutamate 5-semialdehyde. N-Acetylornithine + 2-Oxoglutarate <=> N-Acetyl-L-glutamate 5-semialdehyde + L-Glutamate (R02283, EC 2.6.1.11). Catalysed by acetylornithine/N-succinyldiaminopimelate aminotransferase: argD (Pan189_20250).
(S)-3-Hydroxybutanoyl-CoA <=> Crotonoyl-CoA. (S)-3-Hydroxybutanoyl-CoA <=> Crotonoyl-CoA + H2O (R03026, EC 4.2.1.17). Catalysed by 3-hydroxyacyl-CoA dehydrogenase / enoyl-CoA hydratase / 3-hydroxybutyryl-CoA epimerase: fadJ.
(S)-2-Methylbutanoyl-CoA <=> 2-Methylbut-2-enoyl-CoA. (S)-2-Methylbutanoyl-CoA + Acceptor <=> 2-Methylbut-2-enoyl-CoA + Reduced acceptor (R03172, EC 1.3.8.1). Catalysed by butyryl-CoA dehydrogenase: mmgC.
5-Phosphoribosylamine <=> 5'-Phosphoribosylglycinamide. ATP + 5-Phosphoribosylamine + Glycine <=> ADP + Orthophosphate + 5'-Phosphoribosylglycinamide (R04144, EC 6.3.4.13). Catalysed by phosphoribosylamine---glycine ligase: purD (Pan189_23940).
5'-Phosphoribosylglycinamide <=> 5'-Phosphoribosyl-N-formylglycinamide. 10-Formyltetrahydrofolate + 5'-Phosphoribosylglycinamide <=> Tetrahydrofolate + 5'-Phosphoribosyl-N-formylglycinamide (R04325, EC 2.1.2.2). Catalysed by phosphoribosylglycinamide formyltransferase 1: purN (Pan189_08520).
5'-Phosphoribosyl-N-formylglycinamide <=> 2-(Formamido)-N1-(5'-phosphoribosyl)acetamidine. ATP + 5'-Phosphoribosyl-N-formylglycinamide + L-Glutamine + H2O <=> ADP + Orthophosphate + 2-(Formamido)-N1-(5'-phosphoribosyl)acetamidine + L-Glutamate (R04463, EC 6.3.5.3). Catalysed by phosphoribosylformylglycinamidine synthase subunit PurQ / glutaminase: purQ; phosphoribosylformylglycinamidine synthase subunit PurSL: purL (Pan189_25400).
2-(Formamido)-N1-(5'-phosphoribosyl)acetamidine <=> Aminoimidazole ribotide. ATP + 2-(Formamido)-N1-(5'-phosphoribosyl)acetamidine <=> ADP + Orthophosphate + Aminoimidazole ribotide (R04208, EC 6.3.3.1). Catalysed by phosphoribosylformylglycinamidine cyclo-ligase: purM (Pan189_15290).
Aminoimidazole ribotide <=> 5-Carboxyamino-1-(5-phospho-D-ribosyl)imidazole. ATP + Aminoimidazole ribotide + HCO3- <=> ADP + Orthophosphate + 5-Carboxyamino-1-(5-phospho-D-ribosyl)imidazole (R07404, EC 6.3.4.18). Catalysed by 5-(carboxyamino)imidazole ribonucleotide synthase: purK (Pan189_19410).
5-Carboxyamino-1-(5-phospho-D-ribosyl)imidazole <=> 1-(5-Phospho-D-ribosyl)-5-amino-4-imidazolecarboxylate (R07405, EC 5.4.99.18). Catalysed by 5-(carboxyamino)imidazole ribonucleotide mutase: purE_2 (Pan189_19420).
1-(5-Phospho-D-ribosyl)-5-amino-4-imidazolecarboxylate <=> 1-(5'-Phosphoribosyl)-5-amino-4-(N-succinocarboxamide)-imidazole. ATP + 1-(5-Phospho-D-ribosyl)-5-amino-4-imidazolecarboxylate + L-Aspartate <=> ADP + Orthophosphate + 1-(5'-Phosphoribosyl)-5-amino-4-(N-succinocarboxamide)-imidazole (R04591, EC 6.3.2.6). Catalysed by phosphoribosylaminoimidazole-succinocarboxamide synthase: purC (Pan189_32450).
1-(5'-Phosphoribosyl)-5-amino-4-(N-succinocarboxamide)-imidazole <=> 1-(5'-Phosphoribosyl)-5-amino-4-imidazolecarboxamide. 1-(5'-Phosphoribosyl)-5-amino-4-(N-succinocarboxamide)-imidazole <=> Fumarate + 1-(5'-Phosphoribosyl)-5-amino-4-imidazolecarboxamide (R04559, EC 4.3.2.2). Catalysed by adenylosuccinate lyase: purB (Pan189_06150).
1-(5'-Phosphoribosyl)-5-amino-4-imidazolecarboxamide <=> 1-(5'-Phosphoribosyl)-5-formamido-4-imidazolecarboxamide. 10-Formyltetrahydrofolate + 1-(5'-Phosphoribosyl)-5-amino-4-imidazolecarboxamide <=> Tetrahydrofolate + 1-(5'-Phosphoribosyl)-5-formamido-4-imidazolecarboxamide (R04560, EC 2.1.2.3). Catalysed by phosphoribosylaminoimidazolecarboxamide formyltransferase / IMP cyclohydrolase: purH.
(2S,3S)-3-Hydroxy-2-methylbutanoyl-CoA <=> 2-Methylacetoacetyl-CoA. (2S,3S)-3-Hydroxy-2-methylbutanoyl-CoA + NAD+ <=> 2-Methylacetoacetyl-CoA + NADH + H+ (R04203, EC 1.1.1.35). Catalysed by 3-hydroxyacyl-CoA dehydrogenase / enoyl-CoA hydratase / 3-hydroxybutyryl-CoA epimerase: fadJ.
(2S,3S)-3-Hydroxy-2-methylbutanoyl-CoA <=> 2-Methylbut-2-enoyl-CoA. (2S,3S)-3-Hydroxy-2-methylbutanoyl-CoA <=> 2-Methylbut-2-enoyl-CoA + H2O (R04204, EC 4.2.1.17). Catalysed by 3-hydroxyacyl-CoA dehydrogenase / enoyl-CoA hydratase / 3-hydroxybutyryl-CoA epimerase: fadJ.
2-Octaprenyl-6-methoxy-1,4-benzoquinone <=> 2-Octaprenyl-3-methyl-6-methoxy-1,4-benzoquinone. 2-Octaprenyl-6-methoxy-1,4-benzoquinone + S-Adenosyl-L-methionine <=> 2-Octaprenyl-3-methyl-6-methoxy-1,4-benzoquinone + S-Adenosyl-L-homocysteine (R04990). Catalysed by demethylmenaquinone methyltransferase / 2-methoxy-6-polyprenyl-1,4-benzoquinol methylase: ubiE_2.
Diplopterol <=> Squalene. Squalene + H2O <=> Diplopterol (R07323, EC 4.2.1.129). Catalysed by squalene-hopene/tetraprenyl-beta-curcumene cyclase: shc (Pan189_23750).
D-Fructose <=> D-Fructose 6-phosphate. ATP + D-Fructose <=> ADP + D-Fructose 6-phosphate (R00760, EC 2.7.1.4). Catalysed by fructokinase: ydjH (Pan189_20330).
Sucrose 6'-phosphate <=> Sucrose. Sucrose 6'-phosphate + H2O <=> Sucrose + Orthophosphate (R00805, EC 3.1.3.24). Catalysed by sucrose-6-phosphatase: mfppA (Pan189_19430).
Sucrose <=> D-Fructose. Sucrose + H2O <=> D-Fructose + D-Glucose (R00801, EC 3.2.1.26). Catalysed by beta-fructofuranosidase: sacA (Pan189_34980).
Prephytoene diphosphate <=> all-trans-Phytoene + Diphosphate (R07270, EC 2.5.1.32). Catalysed by 15-cis-phytoene synthase: crtB_2.
Enzyme N6-(dihydrolipoyl)lysine + NAD+ <=> Enzyme N6-(lipoyl)lysine + NADH + H+ (R07618, EC 1.8.1.4). Catalysed by dihydrolipoyl dehydrogenase: lpdA, lpd.

Other genes on the map:
ppdK (Pan189_11000): Pyruvate, phosphate dikinase [K01006; EC 2.7.9.1]
plsX (Pan189_32660): Phosphate acyltransferase [K03621; EC 2.3.1.274]
Pan189_15850: N-carbamoyl-D-amino acid hydrolase [K12251; EC 3.5.1.53]
Pan189_24790: hypothetical protein [K28013; EC 4.3.1.12]

The pathway described above: Biosynthesis of secondary metabolites - Stratiformator vulcanicus
KEGG pathway svp01110

Modules complete in this genome:
Lysine biosynthesis, DAP aminotransferase pathway, aspartate => lysine (M00527)
Valine/isoleucine biosynthesis, pyruvate => valine / 2-oxobutanoate => isoleucine (M00019)
Cysteine biosynthesis, serine => cysteine (M00021)
Tryptophan biosynthesis, chorismate => tryptophan (M00023)
C10-C20 isoprenoid biosynthesis, bacteria (M00364)
Pantothenate biosynthesis, valine/L-aspartate => pantothenate (M00119)
C5 isoprenoid biosynthesis, non-mevalonate pathway (M00096)
Lycopene biosynthesis, geranylgeranyl-PP => lycopene (M00097)
Leucine biosynthesis, 2-oxoisovalerate => 2-oxoisocaproate (M00432)
Ornithine-ammonia cycle (M00978)

Related pathways:
Glycolysis / Gluconeogenesis; Citrate cycle (TCA cycle); Pentose phosphate pathway; Ascorbate and aldarate metabolism; Ubiquinone and other terpenoid-quinone biosynthesis; Arginine biosynthesis; Purine metabolism; Alanine, aspartate and glutamate metabolism; Glycine, serine and threonine metabolism; Monobactam biosynthesis; Cysteine and methionine metabolism; Valine, leucine and isoleucine degradation; Valine, leucine and isoleucine biosynthesis; Lysine biosynthesis; Carbapenem biosynthesis; Histidine metabolism; Tryptophan metabolism; Phenylalanine, tyrosine and tryptophan biosynthesis; Novobiocin biosynthesis; Cyanoamino acid metabolism; Starch and sucrose metabolism; Streptomycin biosynthesis; Glycerophospholipid metabolism; Glyoxylate and dicarboxylate metabolism; Butanoate metabolism; Riboflavin metabolism; Pantothenate and CoA biosynthesis; Porphyrin metabolism; Terpenoid backbone biosynthesis; Carotenoid biosynthesis; Sesquiterpenoid and triterpenoid biosynthesis
